Biosynthesis of secondary metabolites - Zobellella denitrificans (part 3 of 3)
KEGG pathway zdf01110
Organism: Zobellella denitrificans (Prokaryotes > Bacteria > other Gammaproteobacteria > Zobellella)
Derived from the reference map by orthology, which does not show that the pathway is active here.

## Further reactions
* Phosphatidylserine <=> Phosphatidylethanolamine. Phosphatidylserine <=> Phosphatidylethanolamine + CO2 (R02055, EC 4.1.1.65). Catalysed by phosphatidylserine decarboxylase: AN401_03555.
* Phosphatidate <=> CDP-diacylglycerol. CTP + Phosphatidate <=> Diphosphate + CDP-diacylglycerol (R01799, EC 2.7.7.41). Catalysed by phosphatidate cytidylyltransferase: AN401_12845.
* Phosphatidate <=> 1-Acyl-sn-glycerol 3-phosphate. Phosphatidate + CoA <=> 1-Acyl-sn-glycerol 3-phosphate + Acyl-CoA (R02241, EC 2.3.1.51). Catalysed by 1-acyl-sn-glycerol-3-phosphate acyltransferase: AN401_16190.
* 1,2-Diacyl-sn-glycerol <=> Phosphatidate. ATP + 1,2-Diacyl-sn-glycerol <=> ADP + Phosphatidate (R02240, EC 2.7.1.107). Catalysed by diacylglycerol kinase (ATP): AN401_06920.
* ADP <=> ATP. ATP + NDP <=> ADP + Nucleoside triphosphate (R00331, EC 2.7.4.6). Catalysed by nucleoside-diphosphate kinase: AN401_13105.
* L-Glutamate 5-semialdehyde <=> L-Glutamyl 5-phosphate. L-Glutamate 5-semialdehyde + Orthophosphate + NADP+ <=> L-Glutamyl 5-phosphate + NADPH + H+ (R03313, EC 1.2.1.41). Catalysed by glutamate-5-semialdehyde dehydrogenase: AN401_13710.
* N-Acetyl-L-glutamate 5-semialdehyde <=> N-Acetyl-L-glutamate 5-phosphate. N-Acetyl-L-glutamate 5-semialdehyde + Orthophosphate + NADP+ <=> N-Acetyl-L-glutamate 5-phosphate + NADPH + H+ (R03443, EC 1.2.1.38). Catalysed by N-acetyl-gamma-glutamyl-phosphate reductase: AN401_17845.
* L-Ornithine <=> L-Proline. L-Ornithine <=> L-Proline + Ammonia (R00671, EC 4.3.1.12). Catalysed by ornithine cyclodeaminase: AN401_05650.
* sn-Glycerol 3-phosphate <=> Glycerone phosphate. sn-Glycerol 3-phosphate + NAD+ <=> Glycerone phosphate + NADH + H+ (R00842, EC 1.1.1.94). Catalysed by glycerol-3-phosphate dehydrogenase (NAD(P)+): AN401_18240.
* sn-Glycerol 3-phosphate <=> Glycerone phosphate. sn-Glycerol 3-phosphate + NADP+ <=> Glycerone phosphate + NADPH + H+ (R00844, EC 1.1.1.94). Catalysed by glycerol-3-phosphate dehydrogenase (NAD(P)+): AN401_18240.
* sn-Glycerol 3-phosphate <=> Glycerone phosphate. sn-Glycerol 3-phosphate + FAD <=> Glycerone phosphate + FADH2 (R00848, EC 1.1.5.3). Catalysed by glycerol-3-phosphate dehydrogenase: AN401_07960, glpD (AN401_08680).
* sn-Glycerol 3-phosphate <=> 1-Acyl-sn-glycerol 3-phosphate. Acyl phosphate + sn-Glycerol 3-phosphate <=> 1-Acyl-sn-glycerol 3-phosphate + Orthophosphate (R12241, EC 2.3.1.275). Catalysed by acyl phosphate:glycerol-3-phosphate acyltransferase: AN401_01955.
* D-Ribulose 5-phosphate <=> D-Xylulose 5-phosphate (R01529, EC 5.1.3.1). Catalysed by ribulose-phosphate 3-epimerase: AN401_15445.
* 2-Polyprenyl-6-methoxyphenol <=> 2-Polyprenyl-6-methoxy-1,4-benzoquinone. 2-Polyprenyl-6-methoxyphenol + Oxygen <=> 2-Polyprenyl-6-methoxy-1,4-benzoquinone + H2O (R08773, EC 1.14.13.-). Catalysed by 2-octaprenyl-6-methoxyphenol hydroxylase: AN401_06535.
* 2-Polyprenyl-6-methoxy-1,4-benzoquinone <=> 2-Polyprenyl-3-methyl-6-methoxy-1,4-benzoquinone. 2-Polyprenyl-6-methoxy-1,4-benzoquinone + S-Adenosyl-L-methionine <=> 2-Polyprenyl-3-methyl-6-methoxy-1,4-benzoquinone + S-Adenosyl-L-homocysteine (R08774). Catalysed by demethylmenaquinone methyltransferase / 2-methoxy-6-polyprenyl-1,4-benzoquinol methylase: ubiE.
* 2-Polyprenyl-3-methyl-6-methoxy-1,4-benzoquinone <=> 2-Polyprenyl-3-methyl-5-hydroxy-6-methoxy-1,4-benzoquinone. 2-Polyprenyl-3-methyl-6-methoxy-1,4-benzoquinone + Reduced acceptor + Oxygen <=> 2-Polyprenyl-3-methyl-5-hydroxy-6-methoxy-1,4-benzoquinone + Acceptor + H2O (R08775, EC 1.14.13.-). Catalysed by 3-demethoxyubiquinol 3-hydroxylase: ubiF.
* D-Fructose 6-phosphate <=> D-Fructose 1,6-bisphosphate. ATP + D-Fructose 6-phosphate <=> ADP + D-Fructose 1,6-bisphosphate (R00756, EC 2.7.1.11). Catalysed by 6-phosphofructokinase 1: AN401_09715.
* D-Fructose 1,6-bisphosphate <=> Glycerone phosphate + D-Glyceraldehyde 3-phosphate (R01068, EC 4.1.2.13). Catalysed by fructose-bisphosphate aldolase, class II: AN401_06360.
* D-Glyceraldehyde 3-phosphate <=> Glycerone phosphate (R01015, EC 5.3.1.1). Catalysed by triosephosphate isomerase (TIM): AN401_09710.
* D-Glyceraldehyde 3-phosphate <=> 3-Phospho-D-glyceroyl phosphate. D-Glyceraldehyde 3-phosphate + Orthophosphate + NAD+ <=> 3-Phospho-D-glyceroyl phosphate + NADH + H+ (R01061, EC 1.2.1.12). Catalysed by glyceraldehyde 3-phosphate dehydrogenase (phosphorylating): AN401_05065, AN401_05075.
* D-Glyceraldehyde 3-phosphate + D-Fructose 6-phosphate <=> D-Erythrose 4-phosphate + D-Xylulose 5-phosphate. D-Fructose 6-phosphate + D-Glyceraldehyde 3-phosphate <=> D-Erythrose 4-phosphate + D-Xylulose 5-phosphate (R01067, EC 2.2.1.1). Catalysed by transketolase: AN401_05245, AN401_08025, AN401_08065, AN401_08070.
* D-Glyceraldehyde 3-phosphate + Sedoheptulose 7-phosphate <=> D-Xylulose 5-phosphate + D-Ribose 5-phosphate. Sedoheptulose 7-phosphate + D-Glyceraldehyde 3-phosphate <=> D-Ribose 5-phosphate + D-Xylulose 5-phosphate (R01641, EC 2.2.1.1). Catalysed by transketolase: AN401_05245, AN401_08025, AN401_08065, AN401_08070.
* D-Ribose 5-phosphate <=> 5-Phospho-alpha-D-ribose 1-diphosphate. ATP + D-Ribose 5-phosphate <=> AMP + 5-Phospho-alpha-D-ribose 1-diphosphate (R01049, EC 2.7.6.1). Catalysed by ribose-phosphate pyrophosphokinase: AN401_13510, AN401_18095.
* D-Ribose 5-phosphate <=> D-Ribulose 5-phosphate (R01056, EC 5.3.1.6). Catalysed by ribose 5-phosphate isomerase A: AN401_06500; ribose 5-phosphate isomerase B: AN401_08050.
* D-Glyceraldehyde 3-phosphate + Sedoheptulose 7-phosphate <=> D-Erythrose 4-phosphate + D-Fructose 6-phosphate. Sedoheptulose 7-phosphate + D-Glyceraldehyde 3-phosphate <=> D-Erythrose 4-phosphate + D-Fructose 6-phosphate (R08575, EC 2.2.1.2). Catalysed by transaldolase: AN401_05915, AN401_08020.
* D-Fructose 6-phosphate <=> D-Fructose 1,6-bisphosphate. D-Fructose 1,6-bisphosphate + H2O <=> D-Fructose 6-phosphate + Orthophosphate (R00762, EC 3.1.3.11). Catalysed by fructose-1,6-bisphosphatase II: AN401_07945, AN401_18285; fructose-1,6-bisphosphatase I: AN401_12170.
* L-2-Aminoadipate <=> 2-Oxoadipate. L-2-Aminoadipate + 2-Oxoglutarate <=> 2-Oxoadipate + L-Glutamate (R01939, EC 2.6.1.39). Catalysed by 2-aminoadipate transaminase: AN401_15985.
* 2-Oxoadipate <=> Glutaryl-CoA. 2-Oxoadipate + CoA + NAD+ <=> Glutaryl-CoA + CO2 + NADH + H+ (R01933, EC 1.2.1.-). Catalysed by dihydrolipoyl dehydrogenase: AN401_15505, AN401_15920; 2-oxoglutarate dehydrogenase E2 component (dihydrolipoamide succinyltransferase): AN401_12130.
* Glutaryl-CoA <=> Crotonoyl-CoA. Glutaryl-CoA + Electron-transferring flavoprotein <=> Crotonoyl-CoA + Reduced electron-transferring flavoprotein + CO2 (R02488, EC 1.3.8.6). Catalysed by glutaryl-CoA dehydrogenase: AN401_17050.
* Indole <=> L-Tryptophan. L-Serine + Indole <=> L-Tryptophan + H2O (R00674, EC 4.2.1.20). Catalysed by tryptophan synthase alpha chain: AN401_06010; tryptophan synthase beta chain: AN401_06015.
* L-Arginine <=> Agmatine. L-Arginine <=> Agmatine + CO2 (R00566, EC 4.1.1.19). Catalysed by arginine decarboxylase: AN401_03755; arginine decarboxylase: AN401_10160.
* Agmatine <=> Putrescine. Agmatine + H2O <=> Putrescine + Urea (R01157, EC 3.5.3.11). Catalysed by agmatinase: AN401_04105.
* Agmatine <=> N-Carbamoylputrescine. Agmatine + H2O <=> N-Carbamoylputrescine + Ammonia (R01416, EC 3.5.3.12). Catalysed by agmatine deiminase: AN401_10880.
* Prephenate <=> 3-(4-Hydroxyphenyl)pyruvate. Prephenate + NAD+ <=> 3-(4-Hydroxyphenyl)pyruvate + CO2 + NADH + H+ (R01728, EC 1.3.1.12). Catalysed by chorismate mutase / prephenate dehydrogenase: tyrA.
* Isocitrate <=> 2-Oxoglutarate. Isocitrate + NAD+ <=> 2-Oxoglutarate + CO2 + NADH + H+ (R00709, EC 1.1.1.41). Catalysed by isocitrate dehydrogenase (NAD+): AN401_14115.
* Isocitrate <=> Oxalosuccinate. Isocitrate + NADP+ <=> Oxalosuccinate + NADPH + H+ (R01899, EC 1.1.1.42). Catalysed by isocitrate dehydrogenase: AN401_12880, AN401_17080.
* Oxalosuccinate <=> 2-Oxoglutarate. Oxalosuccinate <=> 2-Oxoglutarate + CO2 (R00268, EC 1.1.1.42). Catalysed by isocitrate dehydrogenase: AN401_12880, AN401_17080.
* (S)-Malate <=> Fumarate. (S)-Malate <=> Fumarate + H2O (R01082, EC 4.2.1.2). Catalysed by fumarate hydratase, class I: AN401_08785; fumarate hydratase, class II: aspA (AN401_18280).
* D-Glucose 1-phosphate <=> alpha-D-Glucose 6-phosphate (R00959, EC 5.4.2.2). Catalysed by phosphoglucomutase: AN401_11490.
* alpha-D-Glucose 6-phosphate <=> beta-D-Glucose 6-phosphate (R02739, EC 5.3.1.9). Catalysed by glucose-6-phosphate isomerase: pgi (AN401_15825).
* D-Glucono-1,5-lactone 6-phosphate <=> 6-Phospho-D-gluconate. D-Glucono-1,5-lactone 6-phosphate + H2O <=> 6-Phospho-D-gluconate (R02035, EC 3.1.1.31). Catalysed by 6-phosphogluconolactonase: AN401_07750.
* alpha-D-Glucose 6-phosphate <=> beta-D-Fructose 6-phosphate (R02740, EC 5.3.1.9). Catalysed by glucose-6-phosphate isomerase: pgi.
* alpha-D-Glucose 6-phosphate <=> D-Fructose 6-phosphate (R13199, EC 5.3.1.9). Catalysed by glucose-6-phosphate isomerase: pgi.
* D-Glucose 1-phosphate <=> D-Glucose 6-phosphate (R08639, EC 5.4.2.2). Catalysed by phosphoglucomutase: AN401_11490.
* D-Glucose 6-phosphate <=> D-Glucose. ATP + D-Glucose <=> ADP + D-Glucose 6-phosphate (R00299, EC 2.7.1.2). Catalysed by glucokinase: AN401_08810, glk (AN401_10330).
* D-Gluconic acid <=> 6-Phospho-D-gluconate. ATP + D-Gluconic acid <=> ADP + 6-Phospho-D-gluconate (R01737, EC 2.7.1.12). Catalysed by gluconokinase: idnK (AN401_15805).
* D-Glucose 6-phosphate <=> D-Fructose 6-phosphate (R00771, EC 5.3.1.9). Catalysed by glucose-6-phosphate isomerase: pgi.
* 1D-myo-Inositol 3-phosphate <=> myo-Inositol. 1D-myo-Inositol 3-phosphate + H2O <=> myo-Inositol + Orthophosphate (R01187, EC 3.1.3.25). Catalysed by myo-inositol-1(or 4)-monophosphatase: AN401_12940.
* myo-Inositol <=> 2,4,6/3,5-Pentahydroxycyclohexanone. myo-Inositol + NAD+ <=> 2,4,6/3,5-Pentahydroxycyclohexanone + NADH + H+ (R01183, EC 1.1.1.18). Catalysed by myo-inositol 2-dehydrogenase / D-chiro-inositol 1-dehydrogenase: AN401_06640, AN401_06700, AN401_07735.
* L-Homoserine <=> O-Succinyl-L-homoserine. Succinyl-CoA + L-Homoserine <=> CoA + O-Succinyl-L-homoserine (R01777, EC 2.3.1.46). Catalysed by homoserine O-succinyltransferase/O-acetyltransferase: AN401_16610.
* O-Succinyl-L-homoserine <=> Succinate + L-Cystathionine. O-Succinyl-L-homoserine + L-Cysteine <=> L-Cystathionine + Succinate (R03260, EC 2.5.1.48). Catalysed by cystathionine gamma-synthase: AN401_17925, AN401_18005.
* Succinate <=> Succinyl-CoA. ATP + Succinate + CoA <=> ADP + Orthophosphate + Succinyl-CoA (R00405, EC 6.2.1.5). Catalysed by succinyl-CoA synthetase alpha subunit: AN401_12120; succinyl-CoA synthetase beta subunit: sucC (AN401_12125).
* Succinate <=> Fumarate. Quinone + Succinate <=> Hydroquinone + Fumarate (R02164, EC 1.3.5.1). Catalysed by succinate dehydrogenase flavoprotein subunit: sdhA (AN401_12145); succinate dehydrogenase iron-sulfur subunit: sdhB (AN401_12140); succinate dehydrogenase cytochrome b subunit: AN401_12155; succinate dehydrogenase membrane anchor subunit: sdhD (AN401_12150); succinate dehydrogenase flavoprotein subunit: AN401_03915; succinate dehydrogenase iron-sulfur subunit: AN401_03910; succinate dehydrogenase subunit C: AN401_03905; succinate dehydrogenase subunit D: AN401_03900.
* L-Threonine <=> Glycine. L-Threonine <=> Glycine + Acetaldehyde (R00751, EC 4.1.2.48). Catalysed by threonine aldolase: AN401_02350.
* L-Threonine <=> 2-Oxobutanoate. L-Threonine <=> 2-Oxobutanoate + Ammonia (R00996, EC 4.3.1.19). Catalysed by threonine dehydratase: eutB, AN401_18860.
* Fe-coproporphyrin III <=> Coproporphyrin III. Fe-coproporphyrin III + 2 H+ <=> Coproporphyrin III + Fe2+ (R11329, EC 4.99.1.9). Catalysed by protoporphyrin/coproporphyrin ferrochelatase: AN401_09880.
* Aminofructose 6-phosphate <=> Iminoerythrose 4-phosphate. Aminofructose 6-phosphate + D-Ribose 5-phosphate <=> Iminoerythrose 4-phosphate + Sedoheptulose 7-phosphate (R06590, EC 2.2.1.1). Catalysed by transketolase: AN401_05245, AN401_08025, AN401_08065, AN401_08070.
* AMP <=> ADP. ATP + AMP <=> 2 ADP (R00127, EC 2.7.4.3). Catalysed by adenylate kinase: AN401_09885.
* IMP <=> 1-(5'-Phosphoribosyl)-5-formamido-4-imidazolecarboxamide. IMP + H2O <=> 1-(5'-Phosphoribosyl)-5-formamido-4-imidazolecarboxamide (R01127, EC 3.5.4.10). Catalysed by phosphoribosylaminoimidazolecarboxamide formyltransferase / IMP cyclohydrolase: purH (AN401_14980).
* IMP <=> Xanthosine 5'-phosphate. IMP + NAD+ + H2O <=> Xanthosine 5'-phosphate + NADH + H+ (R01130, EC 1.1.1.205). Catalysed by IMP dehydrogenase: AN401_12100.
* Xanthosine 5'-phosphate <=> Xanthine. Xanthosine 5'-phosphate + Diphosphate <=> Xanthine + 5-Phospho-alpha-D-ribose 1-diphosphate (R02142, EC 2.4.2.22, 2.4.2.8). Catalysed by hypoxanthine phosphoribosyltransferase: AN401_01345; xanthine phosphoribosyltransferase: AN401_13730.
* Xanthosine 5'-phosphate <=> Xanthosine. Xanthosine 5'-phosphate + H2O <=> Xanthosine + Orthophosphate (R02719, EC 3.1.3.5). Catalysed by 5'-nucleotidase: AN401_05625; 5'-nucleotidase: AN401_08595; 5'/3'-nucleotidase: AN401_15680.
* Xanthosine <=> Xanthine. Xanthosine + Orthophosphate <=> Xanthine + alpha-D-Ribose 1-phosphate (R02297, EC 2.4.2.1). Catalysed by purine-nucleoside phosphorylase: deoD (AN401_03240); purine/pyrimidine-nucleoside phosphorylase: AN401_10335.
* L-Asparagine <=> L-Aspartate. ATP + L-Aspartate + Ammonia <=> AMP + Diphosphate + L-Asparagine (R00483, EC 6.3.1.1). Catalysed by aspartate--ammonia ligase: AN401_01135.
* L-Asparagine <=> L-Aspartate. L-Asparagine + H2O <=> L-Aspartate + Ammonia (R00485, EC 3.5.1.1). Catalysed by L-asparaginase: ansA (AN401_10635), ansA (AN401_16155).
* Sulfate <=> Adenylyl sulfate. ATP + Sulfate <=> Diphosphate + Adenylyl sulfate (R00529, EC 2.7.7.4). Catalysed by bifunctional enzyme CysN/CysC: AN401_07570; sulfate adenylyltransferase subunit 2: AN401_07575.
* L-Asparagine <=> L-Aspartate. ATP + L-Aspartate + L-Glutamine + H2O <=> AMP + Diphosphate + L-Asparagine + L-Glutamate (R00578, EC 6.3.5.4). Catalysed by asparagine synthase (glutamine-hydrolysing): asnB (AN401_08500).
* N-Acetylornithine <=> L-Ornithine. N-Acetylornithine + H2O <=> Acetate + L-Ornithine (R00669, EC 3.5.1.16). Catalysed by acetylornithine deacetylase: AN401_17850.
* Ethanol <=> Acetaldehyde. Ethanol + NAD+ <=> Acetaldehyde + NADH + H+ (R00754, EC 1.1.1.1). Catalysed by S-(hydroxymethyl)glutathione dehydrogenase / alcohol dehydrogenase: AN401_15290; acetaldehyde dehydrogenase / alcohol dehydrogenase: AN401_05335; alcohol dehydrogenase: AN401_05445.
* 5-Phosphoribosylamine <=> 5-Phospho-alpha-D-ribose 1-diphosphate. 5-Phosphoribosylamine + Diphosphate + L-Glutamate <=> L-Glutamine + 5-Phospho-alpha-D-ribose 1-diphosphate + H2O (R01072, EC 2.4.2.14). Catalysed by amidophosphoribosyltransferase: AN401_04835.
* L-Leucine <=> 4-Methyl-2-oxopentanoate. L-Leucine + 2-Oxoglutarate <=> 4-Methyl-2-oxopentanoate + L-Glutamate (R01090, EC 2.6.1.42). Catalysed by branched-chain amino acid aminotransferase: AN401_18870.
* Butanoyl-CoA <=> Crotonoyl-CoA. Butanoyl-CoA + NAD+ <=> Crotonoyl-CoA + NADH + H+ (R01171, EC 1.3.1.44). Catalysed by enoyl-[acyl-carrier protein] reductase / trans-2-enoyl-CoA reductase (NAD+): AN401_13010.
* beta-D-Glucose <=> beta-D-Glucose 6-phosphate. ATP + beta-D-Glucose <=> ADP + beta-D-Glucose 6-phosphate (R01600, EC 2.7.1.2). Catalysed by glucokinase: AN401_08810, glk.
* alpha-D-Glucose <=> alpha-D-Glucose 6-phosphate. ATP + alpha-D-Glucose <=> ADP + alpha-D-Glucose 6-phosphate (R01786, EC 2.7.1.2). Catalysed by glucokinase: AN401_08810, glk.
* (S)-3-Hydroxybutanoyl-CoA <=> Acetoacetyl-CoA. (S)-3-Hydroxybutanoyl-CoA + NAD+ <=> Acetoacetyl-CoA + NADH + H+ (R01975, EC 1.1.1.35). Catalysed by 3-hydroxyacyl-CoA dehydrogenase / enoyl-CoA hydratase / 3-hydroxybutyryl-CoA epimerase: fadJ (AN401_09905); 3-hydroxyacyl-CoA dehydrogenase / enoyl-CoA hydratase / 3-hydroxybutyryl-CoA epimerase / enoyl-CoA isomerase: fadB (AN401_00085).
* N-Acetylornithine <=> N-Acetyl-L-glutamate 5-semialdehyde. N-Acetylornithine + 2-Oxoglutarate <=> N-Acetyl-L-glutamate 5-semialdehyde + L-Glutamate (R02283, EC 2.6.1.11). Catalysed by acetylornithine/N-succinyldiaminopimelate aminotransferase: AN401_15025.
* (R,R)-Butane-2,3-diol <=> (R)-Acetoin. (R,R)-Butane-2,3-diol + NAD+ <=> (R)-Acetoin + NADH + H+ (R02946, EC 1.1.1.4). Catalysed by (R,R)-butanediol dehydrogenase / meso-butanediol dehydrogenase / diacetyl reductase: AN401_09185.
* (S)-3-Hydroxybutanoyl-CoA <=> Crotonoyl-CoA. (S)-3-Hydroxybutanoyl-CoA <=> Crotonoyl-CoA + H2O (R03026, EC 4.2.1.17). Catalysed by enoyl-CoA hydratase: AN401_12610; 3-hydroxyacyl-CoA dehydrogenase / enoyl-CoA hydratase / 3-hydroxybutyryl-CoA epimerase: fadJ; 3-hydroxyacyl-CoA dehydrogenase / enoyl-CoA hydratase / 3-hydroxybutyryl-CoA epimerase / enoyl-CoA isomerase: fadB.
* Links (S)-2-Methylbutanoyl-CoA and CoA. (S)-2-Methylbutanoyl-CoA + Enzyme N6-(dihydrolipoyl)lysine <=> CoA + [Dihydrolipoyllysine-residue (2-methylpropanoyl)transferase] S-(2-methylbutanoyl)dihydrolipoyllysine (R03174, EC 2.3.1.168). Catalysed by 2-oxoisovalerate dehydrogenase E2 component (dihydrolipoyl transacylase): AN401_13225.
* 5-Phosphoribosylamine <=> 5'-Phosphoribosylglycinamide. ATP + 5-Phosphoribosylamine + Glycine <=> ADP + Orthophosphate + 5'-Phosphoribosylglycinamide (R04144, EC 6.3.4.13). Catalysed by phosphoribosylamine---glycine ligase: AN401_14985.
* 5'-Phosphoribosylglycinamide <=> 5'-Phosphoribosyl-N-formylglycinamide. 10-Formyltetrahydrofolate + 5'-Phosphoribosylglycinamide <=> Tetrahydrofolate + 5'-Phosphoribosyl-N-formylglycinamide (R04325, EC 2.1.2.2). Catalysed by phosphoribosylglycinamide formyltransferase 1: purN (AN401_13355).
* 5'-Phosphoribosyl-N-formylglycinamide <=> 2-(Formamido)-N1-(5'-phosphoribosyl)acetamidine. ATP + 5'-Phosphoribosyl-N-formylglycinamide + L-Glutamine + H2O <=> ADP + Orthophosphate + 2-(Formamido)-N1-(5'-phosphoribosyl)acetamidine + L-Glutamate (R04463, EC 6.3.5.3). Catalysed by phosphoribosylformylglycinamidine synthase: AN401_13050.
* 2-(Formamido)-N1-(5'-phosphoribosyl)acetamidine <=> Aminoimidazole ribotide. ATP + 2-(Formamido)-N1-(5'-phosphoribosyl)acetamidine <=> ADP + Orthophosphate + Aminoimidazole ribotide (R04208, EC 6.3.3.1). Catalysed by phosphoribosylformylglycinamidine cyclo-ligase: AN401_13350.
* Aminoimidazole ribotide <=> 5-Carboxyamino-1-(5-phospho-D-ribosyl)imidazole. ATP + Aminoimidazole ribotide + HCO3- <=> ADP + Orthophosphate + 5-Carboxyamino-1-(5-phospho-D-ribosyl)imidazole (R07404, EC 6.3.4.18). Catalysed by 5-(carboxyamino)imidazole ribonucleotide synthase: AN401_10520.
* 5-Carboxyamino-1-(5-phospho-D-ribosyl)imidazole <=> 1-(5-Phospho-D-ribosyl)-5-amino-4-imidazolecarboxylate (R07405, EC 5.4.99.18). Catalysed by 5-(carboxyamino)imidazole ribonucleotide mutase: AN401_10525.
* 1-(5-Phospho-D-ribosyl)-5-amino-4-imidazolecarboxylate <=> 1-(5'-Phosphoribosyl)-5-amino-4-(N-succinocarboxamide)-imidazole. ATP + 1-(5-Phospho-D-ribosyl)-5-amino-4-imidazolecarboxylate + L-Aspartate <=> ADP + Orthophosphate + 1-(5'-Phosphoribosyl)-5-amino-4-(N-succinocarboxamide)-imidazole (R04591, EC 6.3.2.6). Catalysed by phosphoribosylaminoimidazole-succinocarboxamide synthase: AN401_03360.
* 1-(5'-Phosphoribosyl)-5-amino-4-(N-succinocarboxamide)-imidazole <=> 1-(5'-Phosphoribosyl)-5-amino-4-imidazolecarboxamide. 1-(5'-Phosphoribosyl)-5-amino-4-(N-succinocarboxamide)-imidazole <=> Fumarate + 1-(5'-Phosphoribosyl)-5-amino-4-imidazolecarboxamide (R04559, EC 4.3.2.2). Catalysed by adenylosuccinate lyase: AN401_12905.
* 1-(5'-Phosphoribosyl)-5-amino-4-imidazolecarboxamide <=> 1-(5'-Phosphoribosyl)-5-formamido-4-imidazolecarboxamide. 10-Formyltetrahydrofolate + 1-(5'-Phosphoribosyl)-5-amino-4-imidazolecarboxamide <=> Tetrahydrofolate + 1-(5'-Phosphoribosyl)-5-formamido-4-imidazolecarboxamide (R04560, EC 2.1.2.3). Catalysed by phosphoribosylaminoimidazolecarboxamide formyltransferase / IMP cyclohydrolase: purH.
* (2S,3S)-3-Hydroxy-2-methylbutanoyl-CoA <=> 2-Methylacetoacetyl-CoA. (2S,3S)-3-Hydroxy-2-methylbutanoyl-CoA + NAD+ <=> 2-Methylacetoacetyl-CoA + NADH + H+ (R04203, EC 1.1.1.35). Catalysed by 3-hydroxyacyl-CoA dehydrogenase / enoyl-CoA hydratase / 3-hydroxybutyryl-CoA epimerase: fadJ; 3-hydroxyacyl-CoA dehydrogenase / enoyl-CoA hydratase / 3-hydroxybutyryl-CoA epimerase / enoyl-CoA isomerase: fadB.
* (2S,3S)-3-Hydroxy-2-methylbutanoyl-CoA <=> 2-Methylbut-2-enoyl-CoA. (2S,3S)-3-Hydroxy-2-methylbutanoyl-CoA <=> 2-Methylbut-2-enoyl-CoA + H2O (R04204, EC 4.2.1.17). Catalysed by enoyl-CoA hydratase: AN401_12610; 3-hydroxyacyl-CoA dehydrogenase / enoyl-CoA hydratase / 3-hydroxybutyryl-CoA epimerase: fadJ; 3-hydroxyacyl-CoA dehydrogenase / enoyl-CoA hydratase / 3-hydroxybutyryl-CoA epimerase / enoyl-CoA isomerase: fadB.
* 2-Octaprenyl-6-methoxy-1,4-benzoquinone <=> 2-Octaprenyl-3-methyl-6-methoxy-1,4-benzoquinone. 2-Octaprenyl-6-methoxy-1,4-benzoquinone + S-Adenosyl-L-methionine <=> 2-Octaprenyl-3-methyl-6-methoxy-1,4-benzoquinone + S-Adenosyl-L-homocysteine (R04990). Catalysed by demethylmenaquinone methyltransferase / 2-methoxy-6-polyprenyl-1,4-benzoquinol methylase: ubiE.
* 2-Octaprenyl-3-methyl-5-hydroxy-6-methoxy-1,4-benzoquinone <=> Ubiquinone-8. 2-Octaprenyl-3-methyl-5-hydroxy-6-methoxy-1,4-benzoquinone + S-Adenosyl-L-methionine <=> Ubiquinone-8 + S-Adenosyl-L-homocysteine (R05614, EC 2.1.1.64). Catalysed by 2-polyprenyl-6-hydroxyphenyl methylase / 3-demethylubiquinone-9 3-methyltransferase: AN401_11930.
* meso-2,3-Butanediol <=> (S)-Acetoin. meso-2,3-Butanediol + NAD+ <=> (S)-Acetoin + NADH + H+ (R10504, EC 1.1.1.-). Catalysed by (R,R)-butanediol dehydrogenase / meso-butanediol dehydrogenase / diacetyl reductase: AN401_09185.
* UDP-glucose <=> D-Glucose 1-phosphate. UTP + D-Glucose 1-phosphate <=> Diphosphate + UDP-glucose (R00289, EC 2.7.7.9). Catalysed by UTP--glucose-1-phosphate uridylyltransferase: AN401_06615.
* D-Fructose <=> D-Fructose 6-phosphate. ATP + D-Fructose <=> ADP + D-Fructose 6-phosphate (R00760, EC 2.7.1.4). Catalysed by fructokinase: AN401_12335.
* Sucrose <=> D-Fructose. Sucrose + H2O <=> D-Fructose + D-Glucose (R00801, EC 3.2.1.20, 3.2.1.26). Catalysed by alpha-glucosidase: AN401_10310, AN401_10340; beta-fructofuranosidase: AN401_12320.
* (S)-3-Methyl-2-oxopentanoic acid + Enzyme N6-(lipoyl)lysine <=> [Dihydrolipoyllysine-residue (2-methylpropanoyl)transferase] S-(2-methylbutanoyl)dihydrolipoyllysine + CO2 (R04225, EC 1.2.4.4). Catalysed by 2-oxoisovalerate dehydrogenase E1 component subunit alpha: AN401_13235; 2-oxoisovalerate dehydrogenase E1 component subunit beta: AN401_13230.
* Enzyme N6-(dihydrolipoyl)lysine + NAD+ <=> Enzyme N6-(lipoyl)lysine + NADH + H+ (R07618, EC 1.8.1.4). Catalysed by dihydrolipoyl dehydrogenase: AN401_15505, AN401_15920.
* Sinigrin-6-phosphate + H2O <=> Allyl isothiocyanate + Sulfate + D-Glucose 6-phosphate (R13792, EC 3.2.1.86). Catalysed by 6-phospho-beta-glucosidase: AN401_15335.

## Other genes on the map
* AN401_00820: thiosulfate sulfurtransferase [K02439; EC 2.8.1.1]
* AN401_08900: phosphate acyltransferase [K03621; EC 2.3.1.274]
* AN401_10875: carbon-nitrogen hydrolase [K12251; EC 3.5.1.53]
* AN401_13165: hypothetical protein [K24843]

## Modules complete in this genome
* Valine/isoleucine biosynthesis, pyruvate => valine / 2-oxobutanoate => isoleucine (M00019)
* Cysteine biosynthesis, serine => cysteine (M00021)
* Shikimate pathway, phosphoenolpyruvate + erythrose-4P => chorismate (M00022)
* Tryptophan biosynthesis, chorismate => tryptophan (M00023)
* Phenylalanine biosynthesis, chorismate => phenylpyruvate => phenylalanine (M00024)
* Riboflavin biosynthesis, plants and bacteria, GTP => riboflavin/FMN/FAD (M00125)
* Histidine biosynthesis, PRPP => histidine (M00026)
* Glyoxylate cycle (M00012)
* Ubiquinone biosynthesis, prokaryotes, chorismate (+ polyprenyl-PP) => ubiquinol (M00117)
* Pantothenate biosynthesis, valine/L-aspartate => pantothenate (M00119)
* Threonine biosynthesis, aspartate => homoserine => threonine (M00018)
* Heme biosynthesis, plants and bacteria, glutamate => heme (M00121)
* Leucine biosynthesis, 2-oxoisovalerate => 2-oxoisocaproate (M00432)
* Siroheme biosynthesis, glutamyl-tRNA => siroheme (M00846)
* Ubiquinone biosynthesis, O2-independent, prokaryotes, chorismate (+ polyprenyl-PP) => ubiquinol (M00989)
* Deferoxamine biosynthesis, lysine => deferoxamine E/B (M01053)
